# Nucleotide metabolism - Harpegnathos saltator (Jerdon's jumping ant)
KEGG pathway hst01232
Organism: Harpegnathos saltator (Jerdon's jumping ant) (Eukaryotes > Animals > Insects > Hymenoptera)
Genes are placed on KEGG's reference pathway by orthology. The organism may not use every step.
Class: Pathway map

Deoxyribonucleotide biosynthesis, ADP/GDP/CDP/UDP => dATP/dGTP/dCTP/dUTP (module M00053, complete in this genome)
1) ADP => dADP. dADP + Thioredoxin disulfide + H2O <=> Thioredoxin + ADP (R02017, EC 1.17.4.1). Catalysed by ribonucleoside-diphosphate reductase subunit M1: 105183976, 105189123; ribonucleoside-diphosphate reductase subunit M2: RnrS (105191222).
2) dADP <=> dATP. ATP + dADP <=> ADP + dATP (R01137, EC 2.7.4.6). Catalysed by nucleoside-diphosphate kinase: nmdyn-D7 (105187279), awd (105190540), 105190759.
3) New starting compound: GDP => dGDP. dGDP + Thioredoxin disulfide + H2O <=> GDP + Thioredoxin (R02019, EC 1.17.4.1). Catalysed by ribonucleoside-diphosphate reductase subunit M1: 105183976, 105189123; ribonucleoside-diphosphate reductase subunit M2: RnrS.
4) dGDP <=> dGTP. ATP + dGDP <=> ADP + dGTP (R01857, EC 2.7.4.6). Catalysed by nucleoside-diphosphate kinase: nmdyn-D7, awd, 105190759.
5) New starting compound: CDP => dCDP. dCDP + Thioredoxin disulfide + H2O <=> Thioredoxin + CDP (R02024, EC 1.17.4.1). Catalysed by ribonucleoside-diphosphate reductase subunit M1: 105183976, 105189123; ribonucleoside-diphosphate reductase subunit M2: RnrS.
6) dCDP <=> dCTP. ATP + dCDP <=> ADP + dCTP (R02326, EC 2.7.4.6). Catalysed by nucleoside-diphosphate kinase: nmdyn-D7, awd, 105190759.
7) New starting compound: UDP <=> dUDP. dUDP + Thioredoxin disulfide + H2O <=> Thioredoxin + UDP (R02018, EC 1.17.4.1). Catalysed by ribonucleoside-diphosphate reductase subunit M1: 105183976, 105189123; ribonucleoside-diphosphate reductase subunit M2: RnrS.
8) dUDP <=> dUTP. ATP + dUDP <=> ADP + dUTP (R02331, EC 2.7.4.6). Catalysed by nucleoside-diphosphate kinase: nmdyn-D7, awd, 105190759.

Adenine ribonucleotide degradation, AMP => Urate (module M00958, complete in this genome)
1) AMP => IMP. AMP + H2O <=> IMP + Ammonia (R00181, EC 3.5.4.6). Catalysed by AMP deaminase: AMPdeam (105180682).
2) IMP => Inosine. IMP + H2O <=> Inosine + Orthophosphate (R01126, EC 3.1.3.5). Catalysed by 5'-nucleotidase: Nt5b (105189510); 5'-nucleotidase: 105185743.
3) From the substrate of step 1: AMP => Adenosine. AMP + H2O <=> Adenosine + Orthophosphate (R00183, EC 3.1.3.5). Catalysed by 5'-nucleotidase: Nt5b; 5'-nucleotidase: 105185743.
4) Adenosine => Inosine. Adenosine + H2O <=> Inosine + Ammonia (R01560, EC 3.5.4.4). Catalysed by adenosine deaminase CECR1: 105182271.
5) Inosine <=> Hypoxanthine. Inosine + Orthophosphate <=> Hypoxanthine + alpha-D-Ribose 1-phosphate (R01863, EC 2.4.2.1). Catalysed by purine-nucleoside phosphorylase: 105183473.
6) Hypoxanthine => Xanthine. Hypoxanthine + NAD+ + H2O <=> Xanthine + NADH + H+ (R01768, EC 1.17.1.4). Catalysed by xanthine dehydrogenase/oxidase: 105181992, 105181993, ry (105187386). Alternatively: Hypoxanthine + Oxygen + H2O <=> Xanthine + Hydrogen peroxide (R01769, EC 1.17.3.2). Catalysed by xanthine dehydrogenase/oxidase: 105181992, 105181993, ry.
7) Xanthine => Urate. Xanthine + NAD+ + H2O <=> Urate + NADH + H+ (R02103, EC 1.17.1.4). Catalysed by xanthine dehydrogenase/oxidase: 105181992, 105181993, ry. Alternatively: Xanthine + H2O + Oxygen <=> Urate + Hydrogen peroxide (R02107, EC 1.17.3.2). Catalysed by xanthine dehydrogenase/oxidase: 105181992, 105181993, ry.

Pyrimidine deoxyribonucleotide biosynthesis, UDP => dTTP (module M00938, complete in this genome)
1) UDP <=> dUDP. Reaction R02018 (105183976, 105189123, RnrS), as in step 7 of module M00053.
2) dUDP <=> dUTP. Reaction R02331 (nmdyn-D7, awd, 105190759), as in step 8 of module M00053.
3) dUTP => dUMP. dUTP + H2O <=> dUMP + Diphosphate (R02100, EC 3.6.1.23). Catalysed by dUTP diphosphatase: 105187041.
4) dUMP => dTMP. dUMP + 5,10-Methylenetetrahydrofolate <=> Dihydrofolate + dTMP (R02101, EC 2.1.1.45). Catalysed by thymidylate synthase: Ts (105189733).
5) dTMP => dTDP. ATP + dTMP <=> ADP + dTDP (R02094, EC 2.7.4.9). Catalysed by dTMP kinase: 105185441.
6) dTDP <=> dTTP. ATP + dTDP <=> ADP + dTTP (R02093, EC 2.7.4.6). Catalysed by nucleoside-diphosphate kinase: nmdyn-D7, awd, 105190759.

Adenine ribonucleotide biosynthesis, IMP => ADP,ATP (module M00049, complete in this genome)
1) IMP => N6-(1,2-Dicarboxyethyl)-AMP. GTP + IMP + L-Aspartate <=> GDP + Orthophosphate + N6-(1,2-Dicarboxyethyl)-AMP (R01135, EC 6.3.4.4). Catalysed by adenylosuccinate synthase: Adss (105187422).
2) N6-(1,2-Dicarboxyethyl)-AMP => AMP. N6-(1,2-Dicarboxyethyl)-AMP <=> Fumarate + AMP (R01083, EC 4.3.2.2). Catalysed by adenylosuccinate lyase: Adsl (105182160).
3) AMP <=> ADP. ATP + AMP <=> 2 ADP (R00127, EC 2.7.4.3). Catalysed by adenylate kinase: 105183315, Ak1 (105184433), Ak2 (105188099), 112590236; adenylate kinase: Ak6 (105182987). Alternatively: Nucleoside triphosphate + AMP <=> NDP + ADP (R00333, EC 2.7.4.10). Catalysed by nucleoside-triphosphate--adenylate kinase: Ak3 (105183562).
4) ADP <=> ATP. ATP + NDP <=> ADP + Nucleoside triphosphate (R00331, EC 2.7.4.6). Catalysed by nucleoside-diphosphate kinase: nmdyn-D7, awd, 105190759.

Guanine ribonucleotide biosynthesis, IMP => GDP,GTP (module M00050, complete in this genome)
1) IMP => Xanthosine 5'-phosphate. IMP + NAD+ + H2O <=> Xanthosine 5'-phosphate + NADH + H+ (R01130, EC 1.1.1.205). Catalysed by IMP dehydrogenase: ras (105182883).
2) Xanthosine 5'-phosphate => GMP. ATP + Xanthosine 5'-phosphate + Ammonia <=> AMP + Diphosphate + GMP (R01230, EC 6.3.5.2). Catalysed by GMP synthase (glutamine-hydrolysing): bur (105190639). Alternatively: ATP + Xanthosine 5'-phosphate + L-Glutamine + H2O <=> AMP + Diphosphate + GMP + L-Glutamate (R01231, EC 6.3.5.2). Catalysed by GMP synthase (glutamine-hydrolysing): bur.
3) GMP <=> GDP. ATP + GMP <=> ADP + GDP (R00332, EC 2.7.4.8). Catalysed by guanylate kinase: 105182885.
4) GDP <=> GTP. ATP + GDP <=> ADP + GTP (R00330, EC 2.7.4.6). Catalysed by nucleoside-diphosphate kinase: nmdyn-D7, awd, 105190759.

Pyrimidine ribonucleotide biosynthesis, UMP => UDP/UTP,CDP/CTP (module M00052, complete in this genome)
1) UMP <=> UDP. ATP + UMP <=> ADP + UDP (R00158, EC 2.7.4.14). Catalysed by UMP-CMP kinase: Dak1 (105191229).
2) UDP <=> UTP. ATP + UDP <=> ADP + UTP (R00156, EC 2.7.4.6). Catalysed by nucleoside-diphosphate kinase: nmdyn-D7, awd, 105190759.
3) UTP => CTP. ATP + UTP + Ammonia <=> ADP + Orthophosphate + CTP (R00571, EC 6.3.4.2). Catalysed by CTP synthase: Ctps (105180653). Alternatively: ATP + UTP + L-Glutamine + H2O <=> ADP + Orthophosphate + CTP + L-Glutamate (R00573, EC 6.3.4.2). Catalysed by CTP synthase: Ctps.
4) CTP <=> CDP. ATP + CDP <=> ADP + CTP (R00570, EC 2.7.4.6). Catalysed by nucleoside-diphosphate kinase: nmdyn-D7, awd, 105190759.

Guanine ribonucleotide degradation, GMP => Urate (module M00959, complete in this genome)
1) GMP => Guanosine. GMP + H2O <=> Guanosine + Orthophosphate (R01227, EC 3.1.3.5). Catalysed by 5'-nucleotidase: Nt5b; 5'-nucleotidase: 105185743.
2) Guanosine <=> Guanine. Guanosine + Orthophosphate <=> Guanine + alpha-D-Ribose 1-phosphate (R02147, EC 2.4.2.1). Catalysed by purine-nucleoside phosphorylase: 105183473.
3) Guanine => Xanthine. Guanine + H2O <=> Xanthine + Ammonia (R01676, EC 3.5.4.3). Catalysed by guanine deaminase: DhpD (105183150).
4) Xanthine => Urate. Reaction R02103 (105181992, 105181993, ry), as in step 7 of module M00958. Alternatively: Reaction R02107 (105181992, 105181993, ry), as in step 7 of module M00958.

Further reactions
* Adenine <=> AMP. AMP + Diphosphate <=> Adenine + 5-Phospho-alpha-D-ribose 1-diphosphate (R00190, EC 2.4.2.7). Catalysed by adenine phosphoribosyltransferase: Aprt (105190098).
* GDP => GMP. GDP + H2O <=> GMP + Orthophosphate (R00328, EC 3.6.1.6). Catalysed by ectonucleoside triphosphate diphosphohydrolase 5/6: 105186558; soluble calcium-activated nucleotidase 1: 105186857.
* GMP => IMP. IMP + Ammonia + NADP+ <=> GMP + NADPH + H+ (R01134, EC 1.7.1.7). Catalysed by GMP reductase: 105180490.
* Deoxyguanosine => dGMP. ATP + Deoxyguanosine <=> ADP + dGMP (R01967, EC 2.7.1.145). Catalysed by deoxynucleoside kinase: dnk (105187065), 105188611.
* dGMP => Deoxyguanosine. dGMP + H2O <=> Deoxyguanosine + Orthophosphate (R01968, EC 3.1.3.5, 3.1.3.89). Catalysed by 5'-nucleotidase: Nt5b; 5'-deoxynucleotidase: 105188911; 5'-nucleotidase: 105185743.
* Deoxyguanosine <=> Guanine. Deoxyguanosine + Orthophosphate <=> Guanine + 2-Deoxy-D-ribose 1-phosphate (R01969, EC 2.4.2.1). Catalysed by purine-nucleoside phosphorylase: 105183473.
* dGMP <=> dGDP. ATP + dGMP <=> ADP + dGDP (R02090, EC 2.7.4.8). Catalysed by guanylate kinase: 105182885.
* UMP => Uridine. UMP + H2O <=> Uridine + Orthophosphate (R00963, EC 3.1.3.5). Catalysed by 5'-nucleotidase: Nt5b; 5'-nucleotidase: 105185743.
* Uridine => UMP. ATP + Uridine <=> ADP + UMP (R00964, EC 2.7.1.48). Catalysed by uridine kinase: Uck (105181050), 105191372.
* Uridine => UMP. GTP + Uridine <=> GDP + UMP (R00968, EC 2.7.1.48). Catalysed by uridine kinase: Uck, 105191372.
* Uridine <=> Uracil. Uridine + Orthophosphate <=> Uracil + alpha-D-Ribose 1-phosphate (R01876, EC 2.4.2.3). Catalysed by uridine phosphorylase: 105185491.
* CMP => Cytidine. CMP + H2O <=> Cytidine + Orthophosphate (R00511, EC 3.1.3.5, 3.1.3.91). Catalysed by 5'-nucleotidase: Nt5b; 5'-nucleotidase: 105185743; 7-methylguanosine nucleotidase: cN-IIIB (105189741).
* Cytidine => CMP. ATP + Cytidine <=> ADP + CMP (R00513, EC 2.7.1.48). Catalysed by uridine kinase: Uck, 105191372.
* CMP <=> CDP. ATP + CMP <=> ADP + CDP (R00512, EC 2.7.4.14). Catalysed by UMP-CMP kinase: Dak1.
* Cytidine => CMP. GTP + Cytidine <=> GDP + CMP (R00517, EC 2.7.1.48). Catalysed by uridine kinase: Uck, 105191372.
* Cytidine => Uridine. Cytidine + H2O <=> Uridine + Ammonia (R01878, EC 3.5.4.5). Catalysed by cytidine deaminase: 105190142.
* dCMP => dUMP. dCMP + H2O <=> dUMP + Ammonia (R01663, EC 3.5.4.12). Catalysed by dCMP deaminase: 105185305.
* dUMP => dUDP. ATP + dUMP <=> ADP + dUDP (R02098, EC 2.7.4.9). Catalysed by dTMP kinase: 105185441.
* dUMP => Deoxyuridine. dUMP + H2O <=> Deoxyuridine + Orthophosphate (R02102, EC 3.1.3.5, 3.1.3.89). Catalysed by 5'-nucleotidase: Nt5b; 5'-deoxynucleotidase: 105188911; 5'-nucleotidase: 105185743.
* Deoxyuridine => dUMP. ATP + Deoxyuridine <=> ADP + dUMP (R02099, EC 2.7.1.145). Catalysed by deoxynucleoside kinase: dnk, 105188611.
* dCMP => Deoxycytidine. dCMP + H2O <=> Deoxycytidine + Orthophosphate (R01664, EC 3.1.3.5, 3.1.3.89). Catalysed by 5'-nucleotidase: Nt5b; 5'-deoxynucleotidase: 105188911; 5'-nucleotidase: 105185743.
* Deoxycytidine => dCMP. ATP + Deoxycytidine <=> ADP + dCMP (R01666, EC 2.7.1.145). Catalysed by deoxynucleoside kinase: dnk, 105188611.
* dCMP <=> dCDP. ATP + dCMP <=> ADP + dCDP (R01665, EC 2.7.4.14). Catalysed by UMP-CMP kinase: Dak1.
* Deoxycytidine => Deoxyuridine. Deoxycytidine + H2O <=> Deoxyuridine + Ammonia (R02485, EC 3.5.4.5). Catalysed by cytidine deaminase: 105190142.
* dTMP => Thymidine. dTMP + H2O <=> Thymidine + Orthophosphate (R01569, EC 3.1.3.5, 3.1.3.89). Catalysed by 5'-nucleotidase: Nt5b; 5'-deoxynucleotidase: 105188911; 5'-nucleotidase: 105185743.
* Thymidine => dTMP. ATP + Thymidine <=> ADP + dTMP (R01567, EC 2.7.1.145). Catalysed by deoxynucleoside kinase: dnk, 105188611.
* Adenosine <=> AMP. ATP + Adenosine <=> ADP + AMP (R00185, EC 2.7.1.20). Catalysed by adenosine kinase: 105183696, Adk2 (105189575).
* Adenosine <=> Adenine. Adenosine + Orthophosphate <=> Adenine + alpha-D-Ribose 1-phosphate (R01561, EC 2.4.2.1). Catalysed by purine-nucleoside phosphorylase: 105183473.
* Xanthosine 5'-phosphate => Xanthosine. Xanthosine 5'-phosphate + H2O <=> Xanthosine + Orthophosphate (R02719, EC 3.1.3.5). Catalysed by 5'-nucleotidase: Nt5b; 5'-nucleotidase: 105185743.
* Xanthosine <=> Xanthine. Xanthosine + Orthophosphate <=> Xanthine + alpha-D-Ribose 1-phosphate (R02297, EC 2.4.2.1). Catalysed by purine-nucleoside phosphorylase: 105183473.
* ATP => ADP. ATP + H2O <=> ADP + Orthophosphate (R00086, EC 3.6.1.15). Catalysed by nucleoside-triphosphatase: 105180904.
* XTP => Xanthosine 5'-phosphate. XTP + H2O <=> Xanthosine 5'-phosphate + Diphosphate (R02720, EC 3.6.1.66). Catalysed by XTP/dITP diphosphohydrolase: 105191300.
* dIDP <=> dITP. ATP + dIDP <=> ADP + dITP (R03530, EC 2.7.4.6). Catalysed by nucleoside-diphosphate kinase: nmdyn-D7, awd, 105190759.
* dITP => 2'-Deoxyinosine 5'-phosphate. dITP + H2O <=> 2'-Deoxyinosine 5'-phosphate + Diphosphate (R03531, EC 3.6.1.66). Catalysed by XTP/dITP diphosphohydrolase: 105191300.
* 2'-Deoxyinosine 5'-phosphate => Deoxyinosine. 2'-Deoxyinosine 5'-phosphate + H2O <=> Deoxyinosine + Orthophosphate (R12958, EC 3.1.3.5, 3.1.3.89). Catalysed by 5'-nucleotidase: Nt5b; 5'-deoxynucleotidase: 105188911; 5'-nucleotidase: 105185743.
* Deoxyinosine <=> Hypoxanthine. Deoxyinosine + Orthophosphate <=> Hypoxanthine + 2-Deoxy-D-ribose 1-phosphate (R02748, EC 2.4.2.1). Catalysed by purine-nucleoside phosphorylase: 105183473.
* IDP <=> ITP. ATP + IDP <=> ADP + ITP (R00722, EC 2.7.4.6). Catalysed by nucleoside-diphosphate kinase: nmdyn-D7, awd, 105190759.
* IDP => IMP. IDP + H2O <=> IMP + Orthophosphate (R00961, EC 3.6.1.6). Catalysed by ectonucleoside triphosphate diphosphohydrolase 5/6: 105186558; soluble calcium-activated nucleotidase 1: 105186857.
* dAMP <=> dADP. ATP + dAMP <=> ADP + dADP (R01547, EC 2.7.4.3). Catalysed by adenylate kinase: 105183315, Ak1, Ak2, 112590236; adenylate kinase: Ak6.
* dAMP => Deoxyadenosine. dAMP + H2O <=> Deoxyadenosine + Orthophosphate (R02088, EC 3.1.3.5, 3.1.3.89). Catalysed by 5'-nucleotidase: Nt5b; 5'-deoxynucleotidase: 105188911; 5'-nucleotidase: 105185743.
* Deoxyadenosine => dAMP. ATP + Deoxyadenosine <=> ADP + dAMP (R02089, EC 2.7.1.145). Catalysed by deoxynucleoside kinase: dnk, 105188611.
* Deoxyadenosine => Deoxyinosine. Deoxyadenosine + H2O <=> Deoxyinosine + Ammonia (R02556, EC 3.5.4.4). Catalysed by adenosine deaminase CECR1: 105182271.
* Deoxyadenosine <=> Adenine. Deoxyadenosine + Orthophosphate <=> Adenine + 2-Deoxy-D-ribose 1-phosphate (R02557, EC 2.4.2.1). Catalysed by purine-nucleoside phosphorylase: 105183473.

Modules complete in this genome
* Adenine ribonucleotide biosynthesis, IMP => ADP,ATP (M00049)
* Guanine ribonucleotide biosynthesis, IMP => GDP,GTP (M00050)
* Pyrimidine ribonucleotide biosynthesis, UMP => UDP/UTP,CDP/CTP (M00052)
* Deoxyribonucleotide biosynthesis, ADP/GDP/CDP/UDP => dATP/dGTP/dCTP/dUTP (M00053)
* Pyrimidine deoxyribonucleotide biosynthesis, UDP => dTTP (M00938)
* Guanine ribonucleotide degradation, GMP => Urate (M00959)
* Adenine ribonucleotide degradation, AMP => Urate (M00958)
